Generic genome-scale metabolic model of Homo sapiens (QuantitativeBiology/ai-hackathon-humangem): genome-scale metabolic model of Homo sapiens
File medium-3b44fbeb77b8d4d5_human2-2.1.1_P1.xml.gz in the GitHub repository QuantitativeBiology/ai-hackathon-humangem.
note: Genome-scale metabolic models are valuable tools to study metabolism and provide a scaffold for the integrative analysis of omics data. This is the latest version of Human-GEM, which is a genome-scale metabolic model of a generic human cell. The objective of Human-GEM is to serve as a community model for enabling integrative and mechanistic studies of human metabolism.
release_status: release candidate (P1 per D11; built before T1)
model_id: medium-3b44fbeb77b8d4d5
medium_source_tier: attribution:164;onboarded_sensitivity:5
git_commit: b200324e1cd2eb5a760e6213f188eb33fa0dc7ac
input_shas: {"data/Human-GEM-main/data/metabolicTasks/metabolicTasks_Essential.txt": "d0c58503fc44d1eb49ea1b89f4cc90930a06bcd2c3972083c0986cfb126a0f18", "data/Human-GEM-main/model/Human-GEM.xml": "dc0efd8009a8b680bde7040440f2e3592027dd118833445092ebd8d7bc425ddf", "data/depmap/Model.csv": "65eb1895800e71a963a3ab56e5d08c8d006cb0d9e7aa68f7e34a3810a2a3cbc7", "results/m6/scores/line_assignment.tsv": "ab0faa7b5b4e8f2638fa814d20a967f53edde7b82baa792d1dd3f9807e734858", "results/m6/scores/w3_mev.tsv": "4fe6bb5a8dc5f4cb22319287ccb9749cf267674bc22f215240058f236331fefd", "results/m6/sweeps/catalog.tsv": "c7b906bf2b31340fcab1f5ac0510a2916bcaadc822383a0125911048721d9cb2", "results/m6/sweeps/ratio_r_human2.parquet": "6567160983d0f6d86eb3b365be7ac9278f868fe0e1959ccd040577d82a47753c", "results/w2/controls/line_sweeps.tsv": "404018a7ec576e3dcb1d0467f758dcf9653715e286636c5ee5119f5cb21af42e", "results/w2/floor/floor.tsv": "7f6f44ddbd1d82944560d7815f520bc904d41430d945d34d412e8da72434a4b2", "results/w2/floor/floor_mult.tsv": "c691d206f1c1b33ed5668b3e82b1ea71f10eee5f9927e2a7127300d4fbbc5e7b", "results/w2/floor/requirements.tsv": "8365032f180e4dd050ceeca50abae69f7211da5d52f5decb56c40dba2f5b74cc", "results/w2/ko/ratio_r_human2.parquet": "53b606cb2bd24f6e239e886a8858934c69a5f99b004541404db401fe423ae4a9", "results/w2/media_library/compositions.tsv": "1ae56834254ba1991d25461e1d950962e00f6cd23a5f2ce0c72832d2b2cd8326", "results/w2/media_library/exchange_map.tsv": "b38111abb246e55955b4ca6b65869a3d8e0d84136
repaired_reactions: none (generic parent; no context family, nothing pruned or re-opened)
flags: W3-D1;W3-MEV;W2-SHUF;W2-MOPEN

The model has 12748 reactions, 8374 metabolites and 2870 genes. Metabolites by compartment: cytosol 3298, extracellular 1654, endoplasmic reticulum 968, mitochondria 931, peroxisome 502, lysosome 449, Golgi apparatus 358, nucleus 212, inner mitochondria 2.

Subsystems (reactions, genes):
- Transport reactions: 4018, 538
- Exchange/demand reactions: 1652, 0
- Drug metabolism: 572, 54
- Fatty acid oxidation: 437, 70
- Peptide metabolism: 251, 6
- Bile acid biosynthesis: 233, 87
- Formation and hydrolysis of cholesterol esters: 179, 4
- Leukotriene metabolism: 170, 180
- Isolated: 155, 509
- Phenylalanine, tyrosine and tryptophan biosynthesis: 155, 120
- Xenobiotics metabolism: 155, 106
- Arachidonic acid metabolism: 138, 105
- Carnitine shuttle (endoplasmic reticular): 131, 6
- Nucleotide metabolism: 125, 148
- Sphingolipid metabolism: 125, 118
- Carnitine shuttle (mitochondrial): 112, 7
- Purine metabolism: 109, 130
- Glycerophospholipid metabolism: 103, 108
- Arginine and proline metabolism: 98, 56
- N-glycan metabolism: 95, 69
- Retinol metabolism: 94, 122
- Inositol phosphate metabolism: 93, 99
- Steroid metabolism: 90, 62
- Miscellaneous: 81, 104
- Tyrosine metabolism: 77, 50
- Glycerolipid metabolism: 76, 64
- Keratan sulfate degradation: 76, 13
- Pyrimidine metabolism: 76, 63
- Fatty acid biosynthesis: 75, 26
- Omega-3 fatty acid metabolism: 74, 52
- Acyl-CoA hydrolysis: 68, 9
- Fatty acid activation (cytosolic): 67, 14
- Prostaglandin biosynthesis: 67, 48
- Estrogen metabolism: 66, 65
- Folate metabolism: 64, 18
- Glycine, serine and threonine metabolism: 60, 57
- Eicosanoid metabolism: 59, 41
- Omega-6 fatty acid metabolism: 59, 38
- Keratan sulfate biosynthesis: 59, 21
- Carnitine shuttle (cytosolic): 57, 3
- Beta oxidation of even-chain fatty acids (mitochondrial): 57, 15
- Fatty acid activation (endoplasmic reticular): 55, 10
- Cholesterol metabolism: 53, 30
- Valine, leucine, and isoleucine metabolism: 52, 57
- Glycosphingolipid biosynthesis-lacto and neolacto series: 51, 27
- Pool reactions: 48, 11
- Beta oxidation of even-chain fatty acids (peroxisomal): 48, 10
- Cysteine and methionine metabolism: 46, 42
- Blood group biosynthesis: 45, 20
- Chondroitin / heparan sulfate biosynthesis: 45, 43
- Chondroitin sulfate degradation: 44, 16
- Fatty acid metabolism: 44, 10
- Vitamin E metabolism: 43, 81
- Glycolysis / Gluconeogenesis: 43, 69
- Lysine metabolism: 42, 50
- Alanine, aspartate and glutamate metabolism: 42, 35
- Starch and sucrose metabolism: 38, 28
- Beta oxidation of odd-chain fatty acids (mitochondrial): 38, 11
- Beta oxidation of unsaturated fatty acids (n-9) (peroxisomal): 38, 9
- Amino sugar and nucleotide sugar metabolism: 38, 31
- Glycosphingolipid biosynthesis-ganglio series: 37, 25
- Nicotinate and nicotinamide metabolism: 36, 43
- Androgen metabolism: 36, 22
- Linoleate metabolism: 35, 59
- Protein degradation: 35, 18
- Tricarboxylic acid cycle and glyoxylate/dicarboxylate metabolism: 34, 44
- Bile acid recycling: 33, 16
- Pyruvate metabolism: 32, 44
- Fatty acid biosynthesis (even-chain): 32, 6
- Fatty acid biosynthesis (unsaturated): 32, 15
- Glycosylphosphatidylinositol (GPI)-anchor biosynthesis: 31, 27
- Heparan sulfate degradation: 30, 13
- Fatty acid biosynthesis (odd-chain): 29, 1
- Porphyrin metabolism: 28, 22
- Cholesterol biosynthesis 1 (Bloch pathway): 27, 19
- Biopterin metabolism: 27, 12
- Vitamin D metabolism: 26, 8
- Pentose phosphate pathway: 26, 25
- Propanoate metabolism: 25, 31
- Glycosphingolipid metabolism: 25, 60
- Pantothenate and CoA metabolism: 25, 13
- Protein assembly: 24, 13
- Fructose and mannose metabolism: 23, 27
- Metabolism of other amino acids: 23, 27
- Beta oxidation of poly-unsaturated fatty acids (mitochondrial): 22, 8
- Beta oxidation of unsaturated fatty acids (n-9) (mitochondrial): 21, 12
- Aminoacyl-tRNA biosynthesis: 21, 21
- Acylglycerides metabolism: 20, 37
- Phosphatidylinositol phosphate metabolism: 20, 21
- Fatty acid elongation (even-chain): 20, 15
- Beta oxidation of phytanic acid (peroxisomal): 20, 14
- Histidine metabolism: 20, 43
- Serotonin and melatonin biosynthesis: 20, 41
- Galactose metabolism: 19, 22
- O-glycan metabolism: 19, 31
- Terpenoid backbone biosynthesis: 18, 15
- Beta oxidation of di-unsaturated fatty acids (n-6) (peroxisomal): 18, 10
- Beta oxidation of di-unsaturated fatty acids (n-6) (mitochondrial): 18, 13
- Artificial reactions: 17, 0
- Tryptophan metabolism: 17, 21
- Beta oxidation of unsaturated fatty acids (n-7) (mitochondrial): 17, 12
- Glutathione metabolism: 17, 32
- Beta-alanine metabolism: 16, 18
- Ether lipid metabolism: 16, 42
- Cholesterol biosynthesis 3 (Kandustch-Russell pathway): 16, 9
- Pentose and glucuronate interconversions: 16, 10
- Ascorbate and aldarate metabolism: 15, 10
- Sulfur metabolism: 14, 25
- Beta oxidation of branched-chain fatty acids (mitochondrial): 13, 9
- Biotin metabolism: 12, 2
- Butanoate metabolism: 12, 16
- Fatty acid elongation (odd-chain): 12, 15
- Fatty acid desaturation (even-chain): 12, 5
- Dietary fiber binding: 12, 0
- Glycosphingolipid biosynthesis-globo series: 11, 14
- Glucocorticoid biosynthesis: 11, 8
- Vitamin B6 metabolism: 11, 7
- Ubiquinone synthesis: 10, 3
- Vitamin A metabolism: 10, 7
- ROS detoxification: 10, 4
- Oxidative phosphorylation: 10, 101
- C5-branched dibasic acid metabolism: 9, 6
- Carnitine shuttle (peroxisomal): 8, 6
- Beta oxidation of unsaturated fatty acids (n-7) (peroxisomal): 8, 9
- Protein modification: 8, 8
- Thiamine metabolism: 7, 6
- Riboflavin metabolism: 7, 9
- Phenylalanine metabolism: 6, 3
- Lipoic acid metabolism: 5, 11
- Cholesterol biosynthesis 2: 4, 3
- Ubiquinone and other terpenoid-quinone biosynthesis: 4, 1
- Heme degradation: 3, 3
- Vitamin B12 metabolism: 3, 2
- Alkaloids biosynthesis: 2, 0
- Vitamin C metabolism: 2, 3
- Fatty acid desaturation (odd-chain): 2, 2
- Vitamin B2 metabolism: 2, 2
- Hippurate metabolism: 2, 0
- octane oxidation: 2, 3
- Toluene degradation: 2, 1
- Insect hormone biosynthesis: 2, 1
- Urea cycle: 1, 0
- Beta oxidation of odd-chain fatty acids (peroxisomal): 1, 0
- Glyoxylate and dicarboxylate metabolism: 1, 2
- Triacylglycerol synthesis: 1, 0
- Fatty acid degradation: 1, 1

Biomass reaction alanine to biomass conversion: alanine [cytosol] + arginine [cytosol] + asparagine [cytosol] + aspartate [cytosol] + cholesterol [cytosol] + cholesterol-ester pool [endoplasmic reticulum] + CL pool [cytosol] + cofactors and vitamins [cytosol] + cysteine [cytosol] + DNA [nucleus] + DNA-5-methylcytosine [nucleus] + glutamate [cytosol] + glutamine [cytosol] + glycine [cytosol] + histidine [cytosol] + isoleucine [cytosol] + leucine [cytosol] + lipid droplet [cytosol] + lysine [cytosol] + methionine [cytosol] + phenylalanine [cytosol] + phosphatidate-LD-TAG pool [cytosol] + PI pool [cytosol] + proline [cytosol] + RNA [cytosol] + serine [cytosol] + SM pool [cytosol] + threonine [cytosol] + tryptophan [cytosol] + tyrosine [cytosol] + valine [cytosol] + glycogen [cytosol] => biomass [cytosol]

Biomass reaction Generic Human Biomass Reaction: 0.505626 alanine [cytosol] + 0.35926 arginine [cytosol] + 0.279425 asparagine [cytosol] + 0.352607 aspartate [cytosol] + 20.7045 ATP [cytosol] + 0.020401 cholesterol [cytosol] + 0.011658 CL pool [cytosol] + 0.039036 CTP [cytosol] + 0.046571 cysteine [cytosol] + 0.013183 dATP [nucleus] + 0.009442 dCTP [nucleus] + 0.009898 dGTP [nucleus] + 0.013091 dTTP [nucleus] + 0.275194 glucose-6-phosphate [cytosol] + 0.385872 glutamate [cytosol] + 0.325996 glutamine [cytosol] + 0.538891 glycine [cytosol] + 0.036117 GTP [cytosol] + 20.6508 H2O [cytosol] + 0.126406 histidine [cytosol] + 0.286078 isoleucine [cytosol] + 0.545544 leucine [cytosol] + 0.592114 lysine [cytosol] + 0.153018 methionine [cytosol] + 0.154463 PC-LD pool [cytosol] + 0.055374 PE-LD pool [cytosol] + 0.002914 PG-CL pool [cytosol] + 0.259466 phenylalanine [cytosol] + 0.023315 PI pool [cytosol] + 0.412484 proline [cytosol] + 0.005829 PS-LD pool [cytosol] + 0.392525 serine [cytosol] + 0.017486 SM pool [cytosol] + 0.31269 threonine [cytosol] + 0.013306 tryptophan [cytosol] + 0.159671 tyrosine [cytosol] + 0.053446 UTP [cytosol] + 0.352607 valine [cytosol] => 20.6508 ADP [cytosol] + 20.6508 H+ [cytosol] + 20.6508 Pi [cytosol] + biomass [cytosol]